AGORA2 Streptococcus agalactiae 09mas018883: Alanine and aspartate metabolism
Organism: Streptococcus agalactiae 09mas018883
8 reactions and 8 genes.

- L-alanine <=> D-alanine in the cytosol. Alanine Racemase (EC 5.1.1.1), encoded by 1309806.3.1647.peg.
- 2 D-alanine + ATP => ADP + D-Alanyl-D-alanine + H+ + phosphate in the cytosol. D-alanine--D-alanine ligase (EC 6.3.2.4), no gene assigned.
- N-acetyl-L-aspartate(2-) + H2O => Acetate + L-aspartate in the cytosol. N-Acetyl-L-Aspartate Amidohydrolase (EC 3.5.1.15), encoded by BSA_RS08535.
- L-aspartate + ATP + L-citrulline <=> AMP + N(omega)-(L-Arginino)succinate + H+ + Diphosphate in the cytosol. argininosuccinate synthase, reversible (EC 6.3.4.5), encoded by 1309806.3.123_23.peg.
- N(omega)-(L-Arginino)succinate <=> L-arginine + Fumarate in the cytosol. Argininosuccinate Lyase (EC 4.3.2.1), encoded by 1309806.3.124_26.peg or 1309806.3.46_25.peg.
- L-aspartate + ATP + Ammonium => AMP + L-asparagine + H+ + Diphosphate in the cytosol. asparagine synthetase (EC 6.3.1.1), encoded by 1309806.3.450.peg.
- L-asparagine + H2O => L-aspartate + Ammonium in the cytosol. L-Asparagine Amidohydrolase / Cyanoamino Acid Metabolism / Nitrogen Metabolism Ec:3.5.1.1 Ec:3.5.1.38, encoded by 1309806.3.1642_15.peg.
- 2-Oxoglutarate + L-aspartate <=> L-glutamate + Oxaloacetate in the cytosol. Aspartate Transaminase (EC 2.6.1.1), encoded by 1309806.3.523.peg.

Genes: 1309806.3.1647.peg, 1309806.3.124_26.peg, 1309806.3.46_25.peg, 1309806.3.123_23.peg, 1309806.3.450.peg, 1309806.3.523.peg, BSA_RS08535, 1309806.3.1642_15.peg